Secondary Metabolites: Valine and L-Leucine Biosynthesis from Pyruvate (SMP0465053)

Organism: Haemophilus influenzae PittEE
Category: Metabolite Pathway / Metabolic
Propagated by homology from SMP0000994

Summary
The biosynthesis of Valine and L-leucine from pyruvic acid starts with pyruvic acid interacting with a hydrogen ion through a acetolactate synthase / acetohydroxybutanoate synthase resulting in a release of a carbon dioxide, a (S)-2-acetolactate. The latter compound then interacts with a hydrogen ion through a NADPH-driven acetohydroxy acid isomeroreductase resulting in the release of a NADP, a (R) 2,3-dihydroxy-3-methylvalerate. The latter compound is then dehydrated by a dihydroxy acid dehydratase resulting in the release of a water molecule an 3-methyl-2-oxovaleric acid. The 3-methyl-2-oxovaleric acid can produce an L-valine by interacting with a L-glutamic acid through a Valine Transaminase resulting in the release of a Oxoglutaric acid and a L-valine. The 3-methyl-2-oxovaleric acid then interacts with an acetyl-CoA and a water molecule through a 2-isopropylmalate synthase resulting in the release of a hydrogen ion, a Coenzyme A and a 2-Isopropylmalic acid. The isopropylimalic acid is then hydrated by interacting with a isopropylmalate isomerase resulting in a 3-isopropylmalate. This compound then interacts with an NAD driven 3-isopropylmalate dehydrogenase resulting in a NADH, a hydrogen ion and a 2-isopropyl-3-oxosuccinate. The latter compound then interacts with hydrogen ion spontaneously resulting in a carbon dioxide and a ketoleucine. The ketoleucine then interacts with a L-glutamic acid through a branched-chain amino-acid aminotransferase resulting in the oxoglutaric acid and L-leucine.